long-chain fatty acid activation in an organism or community that the file does not name
Subsystem of BT (cumbof/muODE), a genome-scale metabolic model of an organism or community that the file does not name. It holds 33 reactions and 3 genes.

1. Butanoate:CoA ligase (AMP-forming), EC 6.2.1.2, 6.2.1.3
   ATP + CoA + Butyrate -> H+ + AMP + PPi + Butyryl-CoA  (cytosol)
   Genes: CP092641_1_1436 or CP092641_1_1648 or CP092641_1_642

2. Palmitate:CoA ligase (AMP-forming), EC 6.2.1.2, 6.2.1.3
   ATP + CoA + Palmitate -> H+ + AMP + PPi + Palmitoyl-CoA  (cytosol)
   Genes: CP092641_1_1436 or CP092641_1_1648 or CP092641_1_642

3. FACOAL140(ISO), EC 6.2.1.2, 6.2.1.3
   ATP + CoA + fa1 -> AMP + PPi + fa1coa  (cytosol)
   Genes: CP092641_1_1436 or CP092641_1_1648 or CP092641_1_642

4. FACOAL150(anteiso), EC 6.2.1.2, 6.2.1.3
   ATP + CoA + fa4 -> AMP + PPi + fa4coa  (cytosol)
   Genes: CP092641_1_1436 or CP092641_1_1648 or CP092641_1_642

5. FACOAL150(ISO), EC 6.2.1.2, 6.2.1.3
   ATP + CoA + fa3 -> AMP + PPi + fa3coa  (cytosol)
   Genes: CP092641_1_1436 or CP092641_1_1648 or CP092641_1_642

6. FACOAL160(ISO), EC 6.2.1.2, 6.2.1.3
   ATP + CoA + fa6 -> AMP + PPi + fa6coa  (cytosol)
   Genes: CP092641_1_1436 or CP092641_1_1648 or CP092641_1_642

7. FACOAL170(anteiso), EC 6.2.1.2, 6.2.1.3
   ATP + CoA + fa12 -> AMP + PPi + fa12coa  (cytosol)
   Genes: CP092641_1_1436 or CP092641_1_1648 or CP092641_1_642

8. FACOAL170(ISO), EC 6.2.1.2, 6.2.1.3
   ATP + CoA + fa11 -> AMP + PPi + fa11coa  (cytosol)
   Genes: CP092641_1_1436 or CP092641_1_1648 or CP092641_1_642

9. acyl-coenzyme A ligase, EC 6.2.1.2, 6.2.1.3
   ATP + CoA + Myristic acid -> H+ + AMP + PPi + Myristoyl-CoA  (cytosol)
   Genes: CP092641_1_1436 or CP092641_1_1648 or CP092641_1_642

10. fatty-acid-CoA ligase (decanoate transport via vectoral Co-A coupling), EC 6.2.1.2, 6.2.1.3
   ATP [cytosol] + CoA [cytosol] + H+ [extracellular space] + Decanoate [extracellular space] -> 2 H+ [cytosol] + AMP [cytosol] + PPi [cytosol] + Decanoyl-CoA [cytosol]
   Genes: CP092641_1_1436 or CP092641_1_1648 or CP092641_1_642

11. fatty-acid-CoA ligase (dodecanoate transport via vectoral Co-A coupling), EC 6.2.1.2, 6.2.1.3
   ATP [cytosol] + CoA [cytosol] + H+ [extracellular space] + ddca [extracellular space] -> 2 H+ [cytosol] + AMP [cytosol] + PPi [cytosol] + Lauroyl-CoA [cytosol]
   Genes: CP092641_1_1436 or CP092641_1_1648 or CP092641_1_642

12. fatty-acid-CoA ligase (tetradecanoate transport via vectoral Co-A coupling), EC 6.2.1.2, 6.2.1.3
   ATP [cytosol] + CoA [cytosol] + H+ [extracellular space] + Myristic acid [extracellular space] -> 2 H+ [cytosol] + AMP [cytosol] + PPi [cytosol] + Myristoyl-CoA [cytosol]
   Genes: CP092641_1_1436 or CP092641_1_1648 or CP092641_1_642

13. fatty-acid-CoA ligase (tetradecenoate transport via vectoral Co-A coupling), EC 6.2.1.2, 6.2.1.3
   ATP [cytosol] + CoA [cytosol] + H+ [extracellular space] + tetradecenoate [extracellular space] -> H+ [cytosol] + AMP [cytosol] + PPi [cytosol] + Tetradecenoyl-CoA [cytosol]
   Genes: CP092641_1_1436 or CP092641_1_1648 or CP092641_1_642

14. fatty-acid-CoA ligase (hexadecanoate transport via vectoral Co-A coupling), EC 6.2.1.2, 6.2.1.3
   ATP [cytosol] + CoA [cytosol] + H+ [extracellular space] + Palmitate [extracellular space] -> 2 H+ [cytosol] + AMP [cytosol] + PPi [cytosol] + Palmitoyl-CoA [cytosol]
   Genes: CP092641_1_1436 or CP092641_1_1648 or CP092641_1_642

15. fatty-acid-CoA ligase (hexadecenoate transport via vectoral Co-A coupling), EC 6.2.1.2, 6.2.1.3
   ATP [cytosol] + CoA [cytosol] + H+ [extracellular space] + hexadecenoate [extracellular space] -> H+ [cytosol] + AMP [cytosol] + PPi [cytosol] + Hexadecenoyl-CoA [cytosol]
   Genes: CP092641_1_1436 or CP092641_1_1648 or CP092641_1_642

16. fatty-acid-CoA ligase (octadecanoate transport via vectoral Co-A coupling), EC 6.2.1.2, 6.2.1.3
   ATP [cytosol] + CoA [cytosol] + H+ [extracellular space] + ocdca [extracellular space] -> 2 H+ [cytosol] + AMP [cytosol] + PPi [cytosol] + strcoa [cytosol]
   Genes: CP092641_1_1436 or CP092641_1_1648 or CP092641_1_642

17. fatty-acid-CoA ligase (octadecenoate transport via vectoral Co-A coupling), EC 6.2.1.2, 6.2.1.3
   ATP [cytosol] + CoA [cytosol] + H+ [extracellular space] + octadecenoate [extracellular space] -> H+ [cytosol] + AMP [cytosol] + PPi [cytosol] + Octadecenoyl-CoA [cytosol]
   Genes: CP092641_1_1436 or CP092641_1_1648 or CP092641_1_642

18. fatty-acid-CoA ligase (hexanoate transport via vectoral Co-A coupling), EC 6.2.1.2, 6.2.1.3
   ATP [cytosol] + CoA [cytosol] + H+ [extracellular space] + Hexanoate [extracellular space] -> 2 H+ [cytosol] + AMP [cytosol] + PPi [cytosol] + Hexanoyl-CoA [cytosol]
   Genes: CP092641_1_1436 or CP092641_1_1648 or CP092641_1_642

19. fatty-acid-CoA ligase (octanoate transport via vectoral Co-A coupling), EC 6.2.1.2, 6.2.1.3
   ATP [cytosol] + CoA [cytosol] + H+ [extracellular space] + octanoate [extracellular space] -> 2 H+ [cytosol] + AMP [cytosol] + PPi [cytosol] + Octanoyl-CoA [cytosol]
   Genes: CP092641_1_1436 or CP092641_1_1648 or CP092641_1_642

20. octanoyl-CoA ligase, EC 6.2.1.2, 6.2.1.3
   ATP + CoA + octanoate -> H+ + AMP + PPi + Octanoyl-CoA  (cytosol)
   Genes: CP092641_1_1436 or CP092641_1_1648 or CP092641_1_642

21. fatty-acid--CoA ligase (octadecynoate), EC 6.2.1.2, 6.2.1.3
   ATP + CoA + octadecynoate -> AMP + PPi + Octadecynoyl-CoA  (cytosol)
   Genes: CP092641_1_1436 or CP092641_1_1648 or CP092641_1_642

22. acyl-coenzyme A ligase, EC 6.2.1.2, 6.2.1.3
   ATP + CoA + ocdca -> H+ + AMP + PPi + strcoa  (cytosol)
   Genes: CP092641_1_1436 or CP092641_1_1648 or CP092641_1_642

23. acyl-coenzyme A ligase, EC 6.2.1.2, 6.2.1.3
   ATP + CoA + ddca -> H+ + AMP + PPi + Lauroyl-CoA  (cytosol)
   Genes: CP092641_1_1436 or CP092641_1_1648 or CP092641_1_642

24. fatty-acid--CoA ligase (decanoate), peroxisomal, EC 6.2.1.2, 6.2.1.3
   ATP + CoA + Decanoate -> H+ + AMP + PPi + Decanoyl-CoA  (cytosol)
   Genes: CP092641_1_1436 or CP092641_1_1648 or CP092641_1_642

25. fatty-acid--CoA ligase (Iso-C16:1), EC 6.2.1.2, 6.2.1.3
   ATP + CoA + Fatty acid (Iso-C16:1) <-> H+ + AMP + PPi + Iso-C16:1 CoA  (cytosol)
   Genes: CP092641_1_1436 or CP092641_1_1648 or CP092641_1_642

26. fatty-acid--CoA ligase (anteiso-C17:1), EC 6.2.1.2, 6.2.1.3
   ATP + CoA + Fatty acid (Anteiso-C17:1) <-> H+ + AMP + PPi + Anteiso-C17:1 CoA  (cytosol)
   Genes: CP092641_1_1436 or CP092641_1_1648 or CP092641_1_642

27. fatty-acid--CoA ligase (Iso-C17:1), EC 6.2.1.2, 6.2.1.3
   ATP + CoA + Fatty acid (Iso-C17:1) <-> H+ + AMP + PPi + Iso-C17:1 CoA  (cytosol)
   Genes: CP092641_1_1436 or CP092641_1_1648 or CP092641_1_642

28. fatty-acid--CoA ligase (Iso-C14:0), EC 6.2.1.2, 6.2.1.3
   ATP + CoA + fa1 -> AMP + PPi + Iso-C14:0 CoA  (cytosol)
   Genes: CP092641_1_1436 or CP092641_1_1648 or CP092641_1_642

29. fatty-acid--CoA ligase (anteiso-C15:0), EC 6.2.1.2, 6.2.1.3
   ATP + CoA + fa4 -> AMP + PPi + Anteiso-C15:0 CoA  (cytosol)
   Genes: CP092641_1_1436 or CP092641_1_1648 or CP092641_1_642

30. fatty-acid--CoA ligase (Iso-C15:0), EC 6.2.1.2, 6.2.1.3
   ATP + CoA + fa3 -> AMP + PPi + Iso-C15:0 CoA  (cytosol)
   Genes: CP092641_1_1436 or CP092641_1_1648 or CP092641_1_642

31. fatty-acid--CoA ligase (Iso-C16:0), EC 6.2.1.2, 6.2.1.3
   ATP + CoA + fa6 -> AMP + PPi + Iso-C16:0 CoA  (cytosol)
   Genes: CP092641_1_1436 or CP092641_1_1648 or CP092641_1_642

32. fatty-acid--CoA ligase (Iso-C17:0), EC 6.2.1.2, 6.2.1.3
   ATP + CoA + fa11 -> AMP + PPi + Iso-C17:0 CoA  (cytosol)
   Genes: CP092641_1_1436 or CP092641_1_1648 or CP092641_1_642

33. acyl coa transferase (c18:1(c9)), EC 6.2.1.2, 6.2.1.3
   ATP + CoA + Oleate -> H+ + AMP + PPi + cis-octadec-9-enoyl-coa  (cytosol)
   Genes: CP092641_1_1436 or CP092641_1_1648 or CP092641_1_642

Genes: CP092641_1_1436, CP092641_1_1648, CP092641_1_642